Reactions with no subsystem in Enterococcus faecalis SF28073
Subsystem of AGORA2 Enterococcus faecalis SF28073, a genome-scale metabolic model of Enterococcus faecalis SF28073, version 2.01. It holds 11 reactions and 10 genes.

reaction | equation | compartment | EC | gene rule | PMID
ATPS4: ATP synthase (four protons for one ATP) | ADP [cytosol] + 4 proton [extracellular space] + hydrogenphosphate [cytosol] => ATP [cytosol] + Water [cytosol] + 3 proton [cytosol] | several | 3.6.3.14 | unknown gene and UCM_RS11000 and UCM_RS11005 and unknown genes and UCM_RS10990 and UCM_RS10995 and unknown gene and UCM_RS11010 | -
CYTBD: cytochrome oxidase bd (ubiquinol-8: 2 protons) | 2 proton [cytosol] + 0.5 O2 [cytosol] + Ubiquinol-8 [cytosol] => Water [cytosol] + 2 proton [extracellular space] + Ubiquinone-8 [cytosol] | several | 1.10.3.14 | 1158624.3.1733.peg or 1158624.3.1734.peg | -
FRDO: frdo | Reduced ferredoxin + Nicotinamide adenine dinucleotide phosphate => Oxidized ferredoxin + proton + Nicotinamide adenine dinucleotide phosphate - reduced | cytosol | 1.18.1.2 | - | -
HYD1: hydrogenase (ubiquinone-8: 2 protons) | Hydrogen [cytosol] + 2 proton [cytosol] + Ubiquinone-8 [cytosol] => 2 proton [extracellular space] + Ubiquinol-8 [cytosol] | several | 1.12.99.6 | unknown genes and UCM_RS09075 and unknown gene | -
NADH5: NADH dehydrogenase (ubiquinone-8 ) | proton + Nicotinamide adenine dinucleotide - reduced + Ubiquinone-8 => Nicotinamide adenine dinucleotide + Ubiquinol-8 | cytosol | 1.6.5.3 | UCM_RS09045 or UCM_RS16980 | -
CYTBD2: cytochrome oxidase bd (menaquinol-8: 2 protons) | 2 proton [cytosol] + Menaquinol 8 [cytosol] + 0.5 O2 [cytosol] => Water [cytosol] + 2 proton [extracellular space] + Menaquinone 8 [cytosol] | several | 1.10.3.12 | 1158624.3.1733.peg or 1158624.3.1734.peg | -
NADH10: NADH dehydrogenase (menaquinone-8 & 0 protons) | proton + Menaquinone 8 + Nicotinamide adenine dinucleotide - reduced => Menaquinol 8 + Nicotinamide adenine dinucleotide | cytosol | 1.6.5.3 | UCM_RS09045 or UCM_RS16980 | -
TMAOR1: Trimethylamine N-oxide reductase (menaquinol 8) | proton + Menaquinol 8 + Trimethylamine N-oxide => Water + Menaquinone 8 + trimethylamine | cytosol | 1.6.6.9 | - | -
bio1 | 0.0079397 10-Formyltetrahydrofolate + 0.0079397 2-Demethylmenaquinone 8 + 0.0079397 5-Methyltetrahydrofolate + 0.0079397 acyl carrier protein + 0.0018061 Peptidoglycan polymer (n subunits) + 0.0079397 Adenosylcobalamin + 0.0018061 Anteisoheptadecanoyllipoteichoic acid (n=24), linked, unsubstituted + 0.0018061 Anteisoheptadecanoyllipoteichoic acid (n=24), linked, N-acetyl-D-glucosamine + 0.0018061 Anteisoheptadecanoyllipoteichoic acid (n=24), linked, D-alanine substituted + 0.0018061 Anteisoheptadecanoyllipoteichoic acid (n=24), linked, glucose substituted + 0.26756 L-alanine + 0.0079397 S-Adenosyl-L-methionine + 0.1934 L-arginine + 0.14833 L-asparagine + 0.14833 L-aspartate + 41.2914 ATP + 0.0079397 calcium(2+) + 0.0079397 Chloride + 0.0085871 cardiolipin (tetraoctadecanoyl, n-C18:0) + 0.0085871 cardiolipin (14-methyl-hexadecanoyl, anteiso-C17) + 0.0085871 cardiolipin (15-methyl-hexadecanoyl, iso-C17) + 0.0079397 Coenzyme A + 0.0079397 Co2+ + 0.026124 CTP + 0.0079397 Cu2+ + 0.056954 L-cysteine + 0.016852 dATP + 0.010025 dCTP + 0.010025 dGTP + DNA replication + 0.016852 dTTP + 0.0079397 Flavin adenine dinucleotide oxidized + 0.0079397 Fe2+ + 0.0079397 Fe3+ + 0.261 L-glutamine + 0.261 L-glutamate + 0.40933 Glycine + 0.0018061 glycerol teichoic acid (n=45), linked, unsubstituted + 0.0018061 glycerol teichoic acid (n=45), linked, D-ala substituted + 0.0018061 glycerol teichoic acid (n=45), linked, glucose substituted + 0.0079397 Reduced glutathione + 0.042403 GTP + 41.257 proton + 0.081948 L-histidine + 0.0018061 Isoheptadecanoyllipoteichoic acid (n=24), linked, unsubstituted + 0.0018061 Isoheptadecanoyllipoteichoic acid (n=24), linked, N-acetyl-D-glucosamine + 0.0018061 Isoheptadecanoyllipoteichoic acid (n=24), linked, D-alanine substituted + 0.0018061 Isoheptadecanoyllipoteichoic acid (n=24), linked, glucose substituted + 0.27043 L-isoleucine + 0.0079397 potassium + 0.34746 L-leucine + 0.3237 L-lysine + 0.1135 L-methionine + 0.0079397 magnesium + 0.0079397 Mn2+ + 0.0079397 Menaquinone 8 + 0.0079397 Nicotinamide adenine dinucleotide + 0.0079397 Nicotinamide adenine dinucleotide phosphate + 0.0085871 phosphatidylethanolamine (dioctadecanoyl, n-C18:0) + 0.0085871 Phosphatidylethanolamine (14-methyl-hexadecanoyl, anteiso-C17) + 0.0085871 Phosphatidylethanolamine (15-methyl-hexadecanoyl, iso-C17) + 0.0085871 Phosphatidylglycerol (dioctadecanoyl, n-C18:0) + 0.0085871 Phosphatidylglycerol (14-methyl-hexadecanoyl, anteiso-C17) + 0.0085871 Phosphatidylglycerol (15-methyl-hexadecanoyl, iso-C17) + 0.17619 L-phenylalanine + 0.0079397 Protoheme + 0.16103 L-proline + Protein biosynthesis + 0.0079397 Putrescine + 0.0079397 Pyridoxal 5-phosphate + 0.0079397 Ubiquinone-8 + 0.0079397 Riboflavin + RNA transcription + 0.21675 L-serine + 0.0079397 Siroheme + 0.0079397 sulfate + 0.0079397 Spermidine + 0.0018061 Stearoyllipoteichoic acid (n=24), linked, unsubstituted + 0.0018061 Stearoyllipoteichoic acid (n=24), linked, N-acetyl-D-glucosamine + 0.0018061 Stearoyllipoteichoic acid (n=24), linked, D-alanine substituted + 0.0018061 Stearoyllipoteichoic acid (n=24), linked, glucose substituted + 0.0018061 minor teichoic acid (acetylgalactosamine glucose phosphate, n=30) + 0.0079397 5,6,7,8-Tetrahydrofolate + 0.0079397 Thiamine diphosphate + 0.18684 L-threonine + 0.054496 L-tryptophan + 0.11104 L-tyrosine + 0.0018061 Undecaprenyl diphosphate + 0.028225 UTP + 0.30772 L-valine + 0.0079397 Zinc => 0.0072242 Peptidoglycan polymer (n-1 subunits) + 41.257 ADP + 0.0079397 apoprotein + Produced biomass + 0.0079397 Cobinamide + 0.0079397 5,6-Dimethylbenzimidazole + 45.354 Water + 41.2491 hydrogenphosphate + 0.1849 Diphosphate | cytosol | - | - | -
NADH9: NADH dehydrogenase (demethylmenaquinone-8 & 0 protons) | 2-Demethylmenaquinone 8 + proton + Nicotinamide adenine dinucleotide - reduced => 2-Demethylmenaquinol 8 + Nicotinamide adenine dinucleotide | cytosol | 1.6.5.3 | UCM_RS09045 or UCM_RS16980 | -
TMAOR2: Trimethylamine N-oxide reductase (demethylmenaquinol 8) | 2-Demethylmenaquinol 8 + proton + Trimethylamine N-oxide => 2-Demethylmenaquinone 8 + Water + trimethylamine | cytosol | 1.6.6.9 | - | -

Genes: UCM_RS11000, UCM_RS11005, UCM_RS10990, UCM_RS10995, UCM_RS11010, 1158624.3.1733.peg, 1158624.3.1734.peg, UCM_RS09075, UCM_RS09045, UCM_RS16980